One subsystem of 1282.4634 (emmamglass/PATHGENN), a genome-scale metabolic model of Staphylococcus epidermidis: 4 reactions and 1 gene.
The model file names no subsystems; reactions are grouped by the subsystem or pathway that their identifiers have in BiGG, VMH, KEGG or MetaCyc, so a group may be only a fragment of its pathway.
Identifiers like cbb:CLD_2374 are KEGG genes, often of other species, which seem to stand in for this genome's matching genes.

- Glycochenodeoxycholate + H2O <=> Chenodiol + Glycine in the cytosol. Glycochenodeoxycholate amidohydrolase (EC 3.5.1.24), encoded by cbb:CLD_2374.
- Glycocholate + H2O <=> Cholate + Glycine in the cytosol. Glycocholate amidohydrolase (EC 3.5.1.24), encoded by cbb:CLD_2374.
- Taurocholate + H2O <=> Taurine + Cholate in the cytosol. Taurocholate amidohydrolase (EC 3.5.1.24), encoded by cbb:CLD_2374.
- Taurochenodeoxycholate + H2O <=> Taurine + Chenodiol in the cytosol. chenodeoxycholoyltaurine amidohydrolase (EC 3.5.1.24, 3.5.1.74), encoded by cbb:CLD_2374.

Subsystem: Primary bile acid biosynthesis